Galactose metabolism - Streptomyces hygroscopicus subsp. jinggangensis 5008
KEGG pathway shy00052
Organism: Streptomyces hygroscopicus subsp. jinggangensis 5008 (Prokaryotes > Bacteria > Actinomycetota > Streptomyces)
The steps and any description are KEGG's general ones. This genome's genes are matched to them by orthology.
Class: Metabolism > Carbohydrate metabolism

[Galactose degradation, Leloir pathway, galactose => alpha-D-glucose-1P (module M00632, complete in this genome)]
1) D-Galactose <=> alpha-D-Galactose (R10619, EC 5.1.3.3). Catalysed by aldose 1-epimerase: SHJG_5384, SHJG_0579, SHJG_3883, SHJG_3898.
2) alpha-D-Galactose => alpha-D-Galactose 1-phosphate. ATP + alpha-D-Galactose <=> ADP + alpha-D-Galactose 1-phosphate (R01092, EC 2.7.1.6). Catalysed by galactokinase: SHJG_4609.
3) alpha-D-Galactose 1-phosphate + UDP-glucose <=> UDP-alpha-D-galactose + D-Glucose 1-phosphate. UDP-glucose + alpha-D-Galactose 1-phosphate <=> D-Glucose 1-phosphate + UDP-alpha-D-galactose (R00955, EC 2.7.7.12). Catalysed by UDPglucose--hexose-1-phosphate uridylyltransferase: SHJG_4611.
4) UDP-alpha-D-galactose <=> UDP-glucose. UDP-glucose <=> UDP-alpha-D-galactose (R00291, EC 5.1.3.2). Catalysed by UDP-glucose 4-epimerase: SHJG_4610, SHJG_5598, SHJG_4084, SHJG_7642.

[Further reactions]
D-Galactonate => 2-Dehydro-3-deoxy-D-galactonate. D-Galactonate <=> 2-Dehydro-3-deoxy-D-galactonate + H2O (R03033, EC 4.2.1.6). Catalysed by galactonate dehydratase: SHJG_3892, SHJG_0243, SHJG_8429.
D-Tagatose 6-phosphate <=> D-Tagatose 1,6-bisphosphate. D-Tagatose 6-phosphate + ATP <=> D-Tagatose 1,6-bisphosphate + ADP (R03236, EC 2.7.1.11). Catalysed by ATP-dependent phosphofructokinase / diphosphate-dependent phosphofructokinase: SHJG_6502, SHJG_3602, SHJG_2653.
Lactose => alpha-D-Glucose + D-Galactose. Lactose + H2O <=> alpha-D-Glucose + D-Galactose (R01678, EC 3.2.1.23). Catalysed by beta-galactosidase: SHJG_7214, SHJG_8448, SHJG_1649, SHJG_8098.
alpha-D-Glucose <=> alpha-D-Glucose 6-phosphate. ATP + alpha-D-Glucose <=> ADP + alpha-D-Glucose 6-phosphate (R01786, EC 2.7.1.2). Catalysed by glucokinase: SHJG_3609, SHJG_7311, SHJG_4831, SHJG_2527.
Galactan => D-Galactose. Galactan + H2O <=> D-Galactose + Galactan (R01105, EC 3.2.1.23). Catalysed by beta-galactosidase: SHJG_7214, SHJG_8448, SHJG_1649, SHJG_8098; beta-galactosidase: SHJG_7713, SHJG_3495, SHJG_2312.
alpha-D-Galactosyl-(1->3)-1D-myo-inositol <=> D-Galactose + myo-Inositol. alpha-D-Galactosyl-(1->3)-1D-myo-inositol + H2O <=> myo-Inositol + D-Galactose (R01194, EC 3.2.1.22). Catalysed by alpha-galactosidase: SHJG_1048, SHJG_0110, SHJG_0246, SHJG_2526, SHJG_8422, SHJG_8426, SHJG_7663.
Raffinose => Sucrose. Raffinose + H2O <=> D-Galactose + Sucrose (R01103, EC 3.2.1.22). Catalysed by alpha-galactosidase: SHJG_1048, SHJG_0110, SHJG_0246, SHJG_2526, SHJG_8422, SHJG_8426, SHJG_7663.
Sucrose => D-Glucose + D-Fructose. Sucrose + H2O <=> D-Fructose + D-Glucose (R00801, EC 3.2.1.20, 3.2.1.26). Catalysed by alpha-glucosidase: SHJG_5300, SHJG_7594, SHJG_8385, SHJG_3391, SHJG_3718, SHJG_2811; beta-fructofuranosidase: SHJG_2070.
Raffinose => Melibiose. Raffinose + H2O <=> Melibiose + D-Fructose (R02410, EC 3.2.1.26). Catalysed by beta-fructofuranosidase: SHJG_2070.
Melibiose => D-Galactose + D-Glucose. Melibiose + H2O <=> D-Galactose + D-Glucose (R01101, EC 3.2.1.22). Catalysed by alpha-galactosidase: SHJG_1048, SHJG_0110, SHJG_0246, SHJG_2526, SHJG_8422, SHJG_8426, SHJG_7663.
Stachyose => D-Galactose + Raffinose. Stachyose + H2O <=> Raffinose + D-Galactose (R03634, EC 3.2.1.22). Catalysed by alpha-galactosidase: SHJG_1048, SHJG_0110, SHJG_0246, SHJG_2526, SHJG_8422, SHJG_8426, SHJG_7663.
Stachyose => D-Gal alpha 1->6D-Gal alpha 1->6D-Glucose. Stachyose + H2O <=> D-Gal alpha 1->6D-Gal alpha 1->6D-Glucose + D-Fructose (R03635, EC 3.2.1.26). Catalysed by beta-fructofuranosidase: SHJG_2070.
D-Gal alpha 1->6D-Gal alpha 1->6D-Glucose => Melibiose + D-Galactose. D-Gal alpha 1->6D-Gal alpha 1->6D-Glucose + H2O <=> D-Galactose + Melibiose (R05549, EC 3.2.1.22). Catalysed by alpha-galactosidase: SHJG_1048, SHJG_0110, SHJG_0246, SHJG_2526, SHJG_8422, SHJG_8426, SHJG_7663.
D-Glucose 1-phosphate <=> UDP-glucose. UTP + D-Glucose 1-phosphate <=> Diphosphate + UDP-glucose (R00289, EC 2.7.7.9). Catalysed by UTP--glucose-1-phosphate uridylyltransferase: SHJG_4652, SHJG_7333.
D-Glucose 1-phosphate <=> alpha-D-Glucose 6-phosphate (R00959, EC 5.4.2.2). Catalysed by phosphoglucomutase: SHJG_1995.
3-beta-D-Galactosyl-sn-glycerol <=> Glycerol + D-Galactose. 3-beta-D-Galactosyl-sn-glycerol + H2O <=> D-Galactose + Glycerol (R01104, EC 3.2.1.22). Catalysed by alpha-galactosidase: SHJG_1048, SHJG_0110, SHJG_0246, SHJG_2526, SHJG_8422, SHJG_8426, SHJG_7663.
Epimelibiose <=> D-Mannose + D-Galactose. Epimelibiose + H2O <=> D-Mannose + D-Galactose (R01329, EC 3.2.1.22). Catalysed by alpha-galactosidase: SHJG_1048, SHJG_0110, SHJG_0246, SHJG_2526, SHJG_8422, SHJG_8426, SHJG_7663.
Melibiitol <=> D-Sorbitol + D-Galactose. Melibiitol + H2O <=> D-Sorbitol + D-Galactose (R02926, EC 3.2.1.22). Catalysed by alpha-galactosidase: SHJG_1048, SHJG_0110, SHJG_0246, SHJG_2526, SHJG_8422, SHJG_8426, SHJG_7663.

[Modules complete in this genome]
Galactose degradation, Leloir pathway, galactose => alpha-D-glucose-1P (M00632)
UDP-Gal biosynthesis, Gal => UDP-Gal (M00554)
